Arginine and proline metabolism in Achromobacter xylosoxidans
Subsystem of Achromobacter xylosoxidans GCA_001299415.1 (cristalzucsd/Achromobacter_xylosoxidans), a genome-scale metabolic model of Achromobacter xylosoxidans. It holds 35 reactions and 32 genes.
The model file names no subsystems; reactions are grouped by the subsystem or pathway that their identifiers have in BiGG, VMH, KEGG or MetaCyc, so a group may be only a fragment of its pathway.

1. Acetylornithine deacetylase, EC 3.5.1.16, 3.5.1.14
   N2-Acetyl-L-ornithine + H2O -> Acetate + Ornithine  (cytoplasm)
   Genes: G_CUK12097__46__1 or G_CUK13718__46__1

2. Ornithine carbamoyltransferase, EC 2.1.3.3
   Carbamoyl phosphate + Ornithine <-> L-Citrulline + H+ + Phosphate  (cytoplasm)
   Genes: G_CUJ81307__46__1

3. Argininosuccinate synthase, EC 6.3.4.5
   L-Citrulline + L-Aspartate + ATP -> H+ + N(omega)-(L-Arginino)succinate + Diphosphate + AMP  (cytoplasm)
   Genes: G_CUJ81344__46__1

4. Argininosuccinate lyase, EC 4.3.2.1
   N(omega)-(L-Arginino)succinate <-> L-Arginine + Fumarate  (cytoplasm)
   Genes: G_CUK16438__46__1 or G_CUK22091__46__1

5. Arginine decarboxylase, EC 4.1.1.19
   H+ + L-Arginine -> Agmatine + CO2  (cytoplasm)
   Genes: G_CUK02931__46__1

6. Agmatinase, EC 3.5.3.11
   H2O + Agmatine -> Urea + Putrescine  (cytoplasm)
   Genes: G_CUK12991__46__1

7. Putrescine Transaminase, EC 2.6.1.29, 2.6.1.82
   2-Oxoglutarate + Putrescine -> 4-Aminobutanal + L-Glutamate  (cytoplasm)
   Genes: G_CUJ81300__46__1

8. Aminobutyraldehyde dehydrogenase, EC 1.2.1.19, 1.2.1.3, 1.2.1.-
   4-Aminobutanal + Nicotinamide adenine dinucleotide + H2O -> 2 H+ + 4-Aminobutanoate + Nicotinamide adenine dinucleotide - reduced  (cytoplasm)
   Genes: G_CUK22332__46__1

9. 4-aminobutyrate transaminase, EC 2.6.1.19
   2-Oxoglutarate + 4-Aminobutanoate -> L-Glutamate + Succinic semialdehyde  (cytoplasm)
   Genes: G_CUJ90920__46__1

10. Acetylornithine transaminase, EC 2.6.1.11
   2-Oxoglutarate + N2-Acetyl-L-ornithine <-> N-Acetyl-L-glutamate 5-semialdehyde + L-Glutamate  (cytoplasm)
   Genes: G_CUK11798__46__1 or G_CUJ81300__46__1

11. N-acetyl-g-glutamyl-phosphate reductase, EC 1.2.1.38
   N-Acetyl-L-glutamate 5-semialdehyde + Phosphate + Nicotinamide adenine dinucleotide phosphate <-> H+ + Nicotinamide adenine dinucleotide phosphate - reduced + N-Acetyl-L-glutamyl 5-phosphate  (cytoplasm)
   Genes: G_CUK17355__46__1 or G_CUJ98276__46__1 or G_CUJ98276__46__1

12. N-acetylglutamate synthase, EC 2.3.1.1
   Acetyl-CoA + L-Glutamate -> H+ + N-Acetyl-L-glutamate + Coenzyme A  (cytoplasm)
   Genes: G_CUJ81203__46__1 or G_CUJ81203__46__1

13. Acetylglutamate kinase, EC 2.7.2.8
   ATP + N-Acetyl-L-glutamate -> ADP + N-Acetyl-L-glutamyl 5-phosphate  (cytoplasm)
   Genes: G_CUK09327__46__1

14. Glutamate 5-kinase, EC 2.7.2.11
   ATP + L-Glutamate -> ADP + L-Glutamate 5-phosphate  (cytoplasm)
   Genes: G_CUK09828__46__1

15. Glutamate-5-semialdehyde dehydrogenase, EC 1.2.1.41
   H+ + Nicotinamide adenine dinucleotide phosphate - reduced + L-Glutamate 5-phosphate -> Phosphate + Nicotinamide adenine dinucleotide phosphate + L-Glutamate 5-semialdehyde  (cytoplasm)
   Genes: G_CUK23055__46__1

16. L-glutamate 5-semialdehyde dehydratase (spontaneous)
   L-Glutamate 5-semialdehyde -> H+ + 1-Pyrroline-5-carboxylate + H2O  (cytoplasm)
   Genes: none (spontaneous)

17. 1-pyrroline-5-carboxylate dehydrogenase, EC 1.5.1.12, 1.2.1.88
   Nicotinamide adenine dinucleotide + 1-Pyrroline-5-carboxylate + 2 H2O -> H+ + L-Glutamate + Nicotinamide adenine dinucleotide - reduced  (cytoplasm)
   Genes: G_CUJ93614__46__1

18. Pyrroline-5-carboxylate reductase, EC 1.5.1.2
   2 H+ + 1-Pyrroline-5-carboxylate + Nicotinamide adenine dinucleotide phosphate - reduced -> Nicotinamide adenine dinucleotide phosphate + L-Proline  (cytoplasm)
   Genes: G_CUJ99994__46__1 or G_CUK21626__46__1

19. Proline dehydrogenase (q8)
   Ubiquinone-8 + L-Proline -> H+ + Ubiquinol-8 + 1-Pyrroline-5-carboxylate  (cytoplasm)
   Genes: G_CUJ93614__46__1

20. Succinate-semialdehyde dehydrogenase (NAD), EC 1.2.1.16, 1.2.1.24
   Nicotinamide adenine dinucleotide + H2O + Succinic semialdehyde -> 2 H+ + Succinate + Nicotinamide adenine dinucleotide - reduced  (cytoplasm)
   Genes: G_CUJ90914__46__1

21. Succinate-semialdehyde dehydrogenase (NADP), EC 1.2.1.79, 1.2.1.16
   Nicotinamide adenine dinucleotide phosphate + H2O + Succinic semialdehyde -> 2 H+ + Succinate + Nicotinamide adenine dinucleotide phosphate - reduced  (cytoplasm)
   Genes: G_CUJ90914__46__1

22. Gamma-hydroxybutyrate dehydrogenase (NADH), EC 1.1.1.61
   H+ + Nicotinamide adenine dinucleotide - reduced + Succinic semialdehyde <-> Gamma-hydroxybutyrate + Nicotinamide adenine dinucleotide  (cytoplasm)
   Genes: G_CUK01578__46__1

23. Spermidine synthase, EC 2.5.1.16
   S-Adenosylmethioninamine + Putrescine -> H+ + 5-Methylthioadenosine + Spermidine  (cytoplasm)
   Genes: G_CUK22901__46__1

24. Spermidine acetyltransferase, EC 2.3.1.57
   Acetyl-CoA + Spermidine -> H+ + N1-Acetylspermidine + Coenzyme A  (cytoplasm)
   Genes: G_CUK16347__46__1

25. Spermidine acetyltransferase (N8), EC 2.6.1.29, 2.3.1.57
   Acetyl-CoA + Spermidine -> H+ + N8-Acetylspermidine + Coenzyme A  (cytoplasm)
   Genes: G_CUK16347__46__1

26. Glutathionylspermidine synthetase, EC 6.3.1.8, 6.3.1.9
   Reduced glutathione + ATP + Spermidine -> H+ + ADP + Phosphate + Glutathionylspermidine  (cytoplasm)
   Genes: G_CUK14030__46__1

27. Glutathionylspermidine amidase, EC 3.5.1.-, 3.5.1.78
   Glutathionylspermidine + H2O -> Reduced glutathione + Spermidine  (cytoplasm)
   Genes: G_CUK14030__46__1

28. Ornithine Decarboxylase, EC 4.1.1.17
   H+ + Ornithine -> Putrescine + CO2  (cytoplasm)
   Genes: G_CUK02931__46__1

29. Succinylornithine transaminase, EC 2.6.1.81
   2-Oxoglutarate + N2-Succinyl-L-ornithine -> N2-Succinyl-L-glutamate 5-semialdehyde + L-Glutamate  (cytoplasm)
   Genes: G_CUK11798__46__1

30. Succinylglutamic semialdehyde dehydrogenase, EC 1.2.1.71
   N2-Succinyl-L-glutamate 5-semialdehyde + Nicotinamide adenine dinucleotide + H2O -> 2 H+ + N2-Succinyl-L-glutamate + Nicotinamide adenine dinucleotide - reduced  (cytoplasm)
   Genes: G_CUK13239__46__1

31. Carbamoyl-phosphate synthase (glutamine-hydrolysing), EC 6.3.5.5
   2 ATP + L-Glutamine + Bicarbonate + H2O -> 2 H+ + 2 ADP + Phosphate + L-Glutamate + Carbamoyl phosphate  (cytoplasm)
   Genes: G_CUK06891__46__1 and G_CUK06883__46__1

32. Arginine decarboxylase, EC 4.1.1.19
   H+ + L-Arginine -> Agmatine + CO2  (periplasm)
   Genes: G_CUK02931__46__1

33. Aminopeptidase (pro-gly)
   L-Prolinylglycine + H2O -> Glycine + L-Proline  (cytoplasm)
   Genes: G_CUJ81783__46__1 or G_CUJ83830__46__1

34. Adenosylmethionine decarboxylase, EC 4.1.1.50
   H+ + S-Adenosyl-L-methionine -> S-Adenosylmethioninamine + CO2  (cytoplasm)
   Genes: G_CUK22885__46__1

35. Aminopropylcadaverine synthase, EC 2.5.1.16
   1,5-Diaminopentane + S-Adenosylmethioninamine -> H+ + 5-Methylthioadenosine + N-3-aminopropyl-1,5-diaminopentane  (cytoplasm)
   Genes: G_CUK22901__46__1

Genes: G_CUK23055__46__1, G_CUJ81300__46__1, G_CUJ90920__46__1, G_CUJ90914__46__1, G_CUK02931__46__1, G_CUK17355__46__1, G_CUJ98276__46__1, G_CUK22901__46__1, G_CUK12097__46__1, G_CUK13718__46__1, G_CUJ93614__46__1, G_CUK16347__46__1, G_CUJ99994__46__1, G_CUK21626__46__1, G_CUJ81307__46__1, G_CUK11798__46__1, G_CUK13239__46__1, G_CUK16438__46__1, G_CUK22091__46__1, G_CUK06891__46__1, G_CUK06883__46__1, G_CUK09327__46__1, G_CUK22332__46__1, G_CUJ81203__46__1, G_CUJ81783__46__1, G_CUJ83830__46__1, G_CUJ81344__46__1, G_CUK09828__46__1, G_CUK22885__46__1, G_CUK12991__46__1, G_CUK14030__46__1, G_CUK01578__46__1